One subsystem of AGORA2 Escherichia coli O104 H4 str Ec11 4988, a genome-scale metabolic model of Escherichia coli O104 H4 str Ec11 4988, version 2.01: 3 reactions and 5 genes.

1. 3alpha,7alpha,24-trihydroxy-5beta-cholestanoyl-CoA oxidoreductase (NAD)
   25(S)-trihydroxycoprostanoyl-CoA + NAD+ <=> 3a,7a-Dihydroxy-5b-24-oxocholestanoyl-CoA + H+ + NADH  (cytosol)
   Genes: BAE65_RS12895 or BAE65_RS21670

2. 11-Deoxycorticosterone ketol-isomerase
   11-deoxycorticosterone <=> 20-Hydroxy-3-oxopregn-4-en-21-al  (cytosol)
   Genes: WP_000724173.1 or BAE65_RS15270

3. 20Alpha-Hydroxycholesterol, Hydrogen-Donor:Oxygen Oxidoreductase (17-Alpha-Hydroxylating), EC 1.14.99.9
   20-hydroxycholesterol + H+ + NADPH + O2 => 17Alpha,20Alpha-Dihydroxycholesterol + H2O + NADP+  (cytosol)
   Genes: WP_000105636.1

Genes: BAE65_RS12895, BAE65_RS21670, WP_000724173.1, BAE65_RS15270, WP_000105636.1

Subsystem: Steroid metabolism